Cardiolipin Biosynthesis CL(14:0/18:2(9Z,12Z)/18:2(9Z,12Z)/22:6(4Z,7Z,10Z,13Z,16Z,19Z)) (SMP0201170, PW202863)

Organism: Homo sapiens
Category: Metabolic

Summary
Cardiolipin (CL) is an important component of the inner mitochondrial membrane where it constitutes about 20% of the total lipid composition. It is essential for the optimal function of numerous enzymes that are involved in mitochondrial energy metabolism (Wikipedia). Cardiolipin biosynthesis occurs mainly in the mitochondria, but there also exists an alternative synthesis route for CDP-diacylglycerol that takes place in the endoplasmic reticulum. This second route may supplement this pathway. All membrane-localized enzymes are coloured dark green in the image. First, dihydroxyacetone phosphate (or glycerone phosphate) from glycolysis is used by the cytosolic enzyme glycerol-3-phosphate dehydrogenase [NAD(+)] to synthesize sn-glycerol 3-phosphate. Second, the mitochondrial outer membrane enzyme glycerol-3-phosphate acyltransferase esterifies an acyl-group to the sn-1 position of sn-glycerol 3-phosphate to form 1-acyl-sn-glycerol 3-phosphate (lysophosphatidic acid or LPA). Third, the enzyme 1-acyl-sn-glycerol-3-phosphate acyltransferase converts LPA into phosphatidic acid (PA or 1,2-diacyl-sn-glycerol 3-phosphate) by esterifying an acyl-group to the sn-2 position of the glycerol backbone. PA is then transferred to the inner mitochondrial membrane to continue cardiolipin synthesis. Fourth, magnesium-dependent phosphatidate cytidylyltransferase catalyzes the conversion of PA into CDP-diacylglycerol. Fifth, CDP-diacylglycerol--glycerol-3-phosphate 3-phosphatidyltransferase synthesizes phosphatidylglycerophosphate (PGP). Sixth, phosphatidylglycerophosphatase and protein-tyrosine phosphatase dephosphorylates PGP to form phosphatidylglycerol (PG). Last, cardiolipin synthase catalyzes the synthesis of cardiolipin by transferring a phosphatidyl group from a second CDP-diacylglycerol to PG. It requires a divalent metal cation cofactor.

Proteins
Glycerol-3-phosphate dehydrogenase [NAD(+)], cytoplasmic (GPD1, P21695); 1-Acyl-sn-glycerol-3-phosphate acyltransferase epsilon (AGPAT5, Q9NUQ2); Phosphatidate cytidylyltransferase 2 (CDS2, O95674); CDP-diacylglycerol--glycerol-3-phosphate 3-phosphatidyltransferase, mitochondrial (PGS1, Q32NB8); Phosphatidylglycerophosphatase and protein-tyrosine phosphatase 1 (PTPMT1, Q8WUK0); Cardiolipin synthase (CRLS1, Q9UJA2); Glycerol-3-phosphate acyltransferase

Genes in the diagram
GPAM

Metabolites
CDP-DG(14:0/18:2(9Z,12Z)); CDP-DG(18:2(9Z,12Z)/22:6(4Z,7Z,10Z,13Z,16Z,19Z)); Coenzyme A; Cytidine monophosphate; Cytidine triphosphate; Dihydroxyacetone phosphate; Glycerol 3-phosphate; Hydrogen Ion; Linoleoyl-CoA; LysoPA(14:0/0:0); NAD; NADH; PA(14:0/18:2(9Z,12Z)); PG(16:0/16:0); PGP(14:0/18:2(9Z,12Z)); Phosphate; Pyrophosphate; Tetradecanoyl-CoA ; Water

Reactions among these elements
1. Dihydroxyacetone phosphate + NADH => Glycerol 3-phosphate + NAD; catalysed by Glycerol-3-phosphate dehydrogenase [NAD(+)], cytoplasmic (GPD1)
2. CDP-DG(14:0/18:2(9Z,12Z)) + Glycerol 3-phosphate => PGP(14:0/18:2(9Z,12Z)) + Cytidine monophosphate; catalysed by CDP-diacylglycerol--glycerol-3-phosphate 3-phosphatidyltransferase, mitochondrial
3. Tetradecanoyl-CoA  + Glycerol 3-phosphate => Coenzyme A + LysoPA(14:0/0:0); catalysed by Glycerol-3-phosphate acyltransferase (GPAM), glycerol-3-phosphate acyltransferase
4. LysoPA(14:0/0:0) + Linoleoyl-CoA => Coenzyme A + PA(14:0/18:2(9Z,12Z)); catalysed by 1-Acyl-sn-glycerol-3-phosphate acyltransferase epsilon

References
PMID 16678169, PMID 21173190, PMID 22409430, PMID 18238778, PMID 16460752, PMID 24549054, PMID 7772607, PMID 14702039, PMID 17974005